Inositol phosphate metabolism - Streptococcus suis P1/7 (serotype 2)
KEGG pathway ssi00562
Organism: Streptococcus suis P1/7 (serotype 2) (Prokaryotes > Bacteria > Bacilli > Streptococcus)
Projected from a reference pathway through KEGG orthologs, so not all of it need apply to this organism.
Class: Metabolism > Carbohydrate metabolism

[Reactions]
  1D-myo-Inositol 3-phosphate => myo-Inositol. 1D-myo-Inositol 3-phosphate + H2O <=> myo-Inositol + Orthophosphate (R01187, EC 3.1.3.25). Catalysed by myo-inositol-1(or 4)-monophosphatase: SSU0955.
  Inositol 1-phosphate => myo-Inositol. Inositol 1-phosphate + H2O <=> myo-Inositol + Orthophosphate (R01185, EC 3.1.3.25). Catalysed by myo-inositol-1(or 4)-monophosphatase: SSU0955.
  Glycerone phosphate => D-Glyceraldehyde 3-phosphate. D-Glyceraldehyde 3-phosphate <=> Glycerone phosphate (R01015, EC 5.3.1.1). Catalysed by triosephosphate isomerase (TIM): tpi (SSU0483).
  myo-Inositol 4-phosphate => myo-Inositol. myo-Inositol 4-phosphate + H2O <=> myo-Inositol + Orthophosphate (R01186, EC 3.1.3.25). Catalysed by myo-inositol-1(or 4)-monophosphatase: SSU0955.
